One subsystem of HOT1A3_carveme_annotations_gapfill_model_SEED_model (wosnat/HOT1A3-model), a genome-scale metabolic model of an organism or community that the file does not name: 198 reactions and 128 genes (part 1 of 2).
The model file names no subsystems; reactions are grouped by the subsystem or pathway that their identifiers have in BiGG, VMH, KEGG or MetaCyc, so a group may be only a fragment of its pathway.

reaction | equation | compartment | EC | gene rule | PMID
hydrogenase (ubiquinone-8: 2 protons) (periplasm) | 2 H+ [cytosol_0] + H2 [cytosol_0] + Ubiquinone-8 [cytosol_0] => 2 H+ [extracellular_0] + Ubiquinol-8 [cytosol_0] | several | 1.18.99.1 | ACZ81_RS20260 | -
Butyrate transport via diffusion (extracellular to periplasm) | Butyrate [extracellular_0] => Butyrate [cytosol_0] | several | - | ACZ81_RS18370 or ACZ81_RS19805 | -
H2Ot5 | H2O [extracellular_0] <=> H2O [cytosol_0] | several | - | ACZ81_RS18370 or ACZ81_RS06435 or ACZ81_RS00980 or ACZ81_RS19805 | -
NAD(P) transhydrogenase (periplasm) | NADH [cytosol_0] + NADP [cytosol_0] + 2 H+ [extracellular_0] => NAD [cytosol_0] + NADPH [cytosol_0] + 2 H+ [cytosol_0] | several | 1.6.1.1 | ACZ81_RS18910 or ACZ81_RS18900 | -
phosphate transporting ATPase | H2O [cytosol_0] + ATP [cytosol_0] + Phosphate [extracellular_0] => ADP [cytosol_0] + 2 Phosphate [cytosol_0] + H+ [cytosol_0] | several | 3.6.3.27, 3.A.1.7.-, 7.3.2.1 | ACZ81_RS04035 or ACZ81_RS04025 or ACZ81_RS04030 or ACZ81_RS03355 | -
acetate reversible transport via proton symport | Acetate [cytosol_0] + H+ [cytosol_0] => Acetate [extracellular_0] + H+ [extracellular_0] | several | 2.A.1.13.- | ACZ81_RS09605 or ACZ81_RS16805 | -
L-lactate reversible transport via proton symport | H+ [extracellular_0] + L-Lactate [extracellular_0] <=> H+ [cytosol_0] + L-Lactate [cytosol_0] | several | - | ACZ81_RS09605 | -
formate transport in via proton symport | Formate [cytosol_0] + H+ [cytosol_0] => Formate [extracellular_0] + H+ [extracellular_0] | several | - | ACZ81_RS12755 or ACZ81_RS07395 | -
Proton sodium antiport | H+ [cytosol_0] + Na+ [extracellular_0] <=> H+ [extracellular_0] + Na+ [cytosol_0] | several | - | ACZ81_RS01720 or ACZ81_RS10215 or ACZ81_RS02400 | -
phosphate transport inout via three Na plus symporter | Phosphate [extracellular_0] + 3 Na+ [extracellular_0] => Phosphate [cytosol_0] + 3 Na+ [cytosol_0] | several | 2.A.58.-.- | ACZ81_RS01170 | -
O2 transport via diffusion | O2 [extracellular_0] => O2 [cytosol_0] | several | - | unknown gene | -
propionate transport via diffusion | Propionate [extracellular_0] => Propionate [cytosol_0] | several | - | ACZ81_RS18370 or ACZ81_RS19805 | -
glucose transport via diffusion (extracellular to periplasm) | D-Glucose [cytosol_0] => D-Glucose [extracellular_0] | several | - | ACZ81_RS15430 | -
D glucose transport via PEP Pyr PTS | D-Glucose [extracellular_0] + Phosphoenolpyruvate [cytosol_0] => Pyruvate [cytosol_0] + D-glucose-6-phosphate [cytosol_0] | several | - | ACZ81_RS07475 or ACZ81_RS03710 or ACZ81_RS02810 | -
pyruvate reversible transport via proton symport | Pyruvate [extracellular_0] + H+ [extracellular_0] <=> Pyruvate [cytosol_0] + H+ [cytosol_0] | several | - | ACZ81_RS09605 or ACZ81_RS16805 | -
D-glucosamine transport via PEP:Pyr PTS | Phosphoenolpyruvate [cytosol_0] + GLUM [extracellular_0] <=> Pyruvate [cytosol_0] + D-Glucosamine phosphate [cytosol_0] | several | - | ACZ81_RS03710 or ACZ81_RS02810 | -
D-fructose transport via PEP:Pyr PTS | Phosphoenolpyruvate [cytosol_0] + D-Fructose [extracellular_0] <=> Pyruvate [cytosol_0] + D-fructose-1-phosphate [cytosol_0] | several | - | ACZ81_RS02810 or ACZ81_RS03720 or ACZ81_RS03710 | -
mannitol transport via PEP:Pyr PTS | Phosphoenolpyruvate [cytosol_0] + D-Mannitol [extracellular_0] <=> Pyruvate [cytosol_0] + D-mannitol-1-phosphate [cytosol_0] | several | - | ACZ81_RS03710 or ACZ81_RS02810 | -
sucrose transport via PEP:Pyr PTS | Phosphoenolpyruvate [cytosol_0] + Sucrose [extracellular_0] <=> Pyruvate [cytosol_0] + 6-Phosphosucrose [cytosol_0] | several | - | ACZ81_RS02810 or ACZ81_RS07475 or ACZ81_RS03710 | -
Galactitol transport via PEP:Pyr PTS | Phosphoenolpyruvate [cytosol_0] + Dulcose [extracellular_0] <=> Pyruvate [cytosol_0] + Galactitol 1-phosphate [cytosol_0] | several | - | ACZ81_RS02810 or ACZ81_RS03710 | -
N-Acetyl-D-glucosamine transport via PEP:Pyr PTS | Phosphoenolpyruvate [cytosol_0] + N-Acetyl-D-glucosamine [extracellular_0] <=> Pyruvate [cytosol_0] + N-Acetyl-D-glucosamine 6-phosphate [cytosol_0] | several | - | ACZ81_RS02810 or ACZ81_RS03710 | -
Fructose transport via PEP:Pyr PTS (f6p generating) (periplasm) | Phosphoenolpyruvate [cytosol_0] + D-Fructose [extracellular_0] <=> Pyruvate [cytosol_0] + D-fructose-6-phosphate [cytosol_0] | several | - | ACZ81_RS02810 | -
D-mannose transport via PEP:Pyr PTS | Phosphoenolpyruvate [cytosol_0] + D-Mannose [extracellular_0] <=> Pyruvate [cytosol_0] + D-mannose-6-phosphate [cytosol_0] | several | - | ACZ81_RS03720 or ACZ81_RS02810 or ACZ81_RS03710 | -
trehalose transport via PEP:Pyr PTS | Phosphoenolpyruvate [cytosol_0] + TRHL [extracellular_0] <=> Pyruvate [cytosol_0] + Trehalose 6-phosphate [cytosol_0] | several | - | ACZ81_RS02810 or ACZ81_RS03710 | -
CO2 transporter via diffusion | CO2 [extracellular_0] <=> CO2 [cytosol_0] | several | - | ACZ81_RS19805 or ACZ81_RS18370 | -
ADNt2r | H+ [extracellular_0] + Adenosine [extracellular_0] <=> H+ [cytosol_0] + Adenosine [cytosol_0] | several | - | ACZ81_RS16765 or ACZ81_RS01570 | -
Urea transport via facilitate diffusion | Urea [extracellular_0] <=> Urea [cytosol_0] | several | - | ACZ81_RS00980 or ACZ81_RS15315 or ACZ81_RS15830 | -
Glyceraldehyde transport via diffusion (extracellular to periplasm) | D-Glyceraldehyde [cytosol_0] <=> D-Glyceraldehyde [extracellular_0] | several | - | ACZ81_RS15830 | -
Tetradecanoate transport via facilitated irreversible diffusion (extracellular to periplasm) | Myristic acid [cytosol_0] <=> Myristic acid [extracellular_0] | several | - | ACZ81_RS18815 | -
D xylose transport via ABC system | H2O [cytosol_0] + ATP [cytosol_0] + Xylose [extracellular_0] => ADP [cytosol_0] + Phosphate [cytosol_0] + H+ [cytosol_0] + Xylose [cytosol_0] | several | - | ACZ81_RS10270 | -
D-xylose transport in via proton symport | H+ [extracellular_0] + Xylose [extracellular_0] <=> H+ [cytosol_0] + Xylose [cytosol_0] | several | - | ACZ81_RS18585 | -
Indole transport via proton symport, irreversible (periplasm) | H+ [cytosol_0] + indol [cytosol_0] <=> H+ [extracellular_0] + indol [extracellular_0] | several | - | ACZ81_RS00715 or ACZ81_RS02935 or ACZ81_RS00710 | -
deoxyuridine transport in via proton symport (periplasm) | H+ [extracellular_0] + Deoxyuridine [extracellular_0] <=> H+ [cytosol_0] + Deoxyuridine [cytosol_0] | several | - | ACZ81_RS16765 or ACZ81_RS01570 | -
hexanoate transport via proton symport, reversible (periplasm) | H+ [extracellular_0] + Hexanoate [extracellular_0] <=> H+ [cytosol_0] + Hexanoate [cytosol_0] | several | - | ACZ81_RS12435 | -
Transport of putrescine extracellular | H+ [extracellular_0] + Putrescine [extracellular_0] => H+ [cytosol_0] + Putrescine [cytosol_0] | several | - | ACZ81_RS16500 | -
Hexadecanoate transport via facilitated irreversible diffusion (extracellular to periplasm) | Palmitate [cytosol_0] <=> Palmitate [extracellular_0] | several | - | ACZ81_RS18815 | -
Dipeptide transport via ABC system (ala-glu) | H2O [cytosol_0] + ATP [cytosol_0] + ala-L-glu-L [extracellular_0] => ADP [cytosol_0] + Phosphate [cytosol_0] + H+ [cytosol_0] + ala-L-glu-L [cytosol_0] | several | 3.A.1.5.- | ACZ81_RS04680 | -
Na plus Proline L symporter | L-Proline [extracellular_0] + Na+ [extracellular_0] <=> L-Proline [cytosol_0] + Na+ [cytosol_0] | several | - | ACZ81_RS06100 | -
L-proline transport in via proton symport | H+ [extracellular_0] + L-Proline [extracellular_0] <=> H+ [cytosol_0] + L-Proline [cytosol_0] | several | - | ACZ81_RS16815 or ACZ81_RS06100 | -
INSt2r | H+ [extracellular_0] + Inosine [extracellular_0] <=> H+ [cytosol_0] + Inosine [cytosol_0] | several | - | ACZ81_RS01570 | -
phosphate transport via diffusion (extracellular to periplasm) | Phosphate [cytosol_0] <=> Phosphate [extracellular_0] | several | - | ACZ81_RS18370 or ACZ81_RS19805 | -
Na plus glutamate symport | L-Glutamate [extracellular_0] + Na+ [extracellular_0] <=> L-Glutamate [cytosol_0] + Na+ [cytosol_0] | several | - | ACZ81_RS07450 or ACZ81_RS08425 | -
GLUt2 | L-Glutamate [extracellular_0] + H+ [extracellular_0] <=> L-Glutamate [cytosol_0] + H+ [cytosol_0] | several | - | ACZ81_RS08425 or ACZ81_RS07450 | -
Glucose dehydrogenase (ubiquinone-8 as acceptor) (periplasm) | H2O [cytosol_0] + D-Glucose [cytosol_0] + Ubiquinone-8 [extracellular_0] => H+ [cytosol_0] + GLCN [cytosol_0] + Ubiquinol-8 [extracellular_0] | several | - | ACZ81_RS02335 | -
D gluconate transport via proton symport reversible | H+ [extracellular_0] + GLCN [extracellular_0] <=> H+ [cytosol_0] + GLCN [cytosol_0] | several | - | ACZ81_RS16635 | -
Transport of cytidine extracellular | H+ [extracellular_0] + Cytidine [extracellular_0] <=> H+ [cytosol_0] + Cytidine [cytosol_0] | several | - | ACZ81_RS16765 or ACZ81_RS01570 | -
Transport of thymidine extracellular | H+ [extracellular_0] + Thymidine [extracellular_0] <=> H+ [cytosol_0] + Thymidine [cytosol_0] | several | - | ACZ81_RS01570 or ACZ81_RS16765 | -
L-arabinose transport via proton symport | H+ [extracellular_0] + L-Arabinose [extracellular_0] <=> H+ [cytosol_0] + L-Arabinose [cytosol_0] | several | - | ACZ81_RS18585 | -
oligopeptide transporting ATPase | H2O [cytosol_0] + ATP [cytosol_0] + Cys-Gly [extracellular_0] => ADP [cytosol_0] + Phosphate [cytosol_0] + H+ [cytosol_0] + Cys-Gly [cytosol_0] | several | 3.6.3.23, 3.A.1.5.- | ACZ81_RS05435 or ACZ81_RS05450 or ACZ81_RS04680 or ACZ81_RS05455 or ACZ81_RS05445 | -
Ammonia transport via diffusion | NH3 [extracellular_0] <=> NH3 [cytosol_0] | several | - | ACZ81_RS18370 or ACZ81_RS01820 or ACZ81_RS19805 | -
Xanthosine transport via proton symport | H+ [extracellular_0] + Xanthosine [extracellular_0] <=> H+ [cytosol_0] + Xanthosine [cytosol_0] | several | - | ACZ81_RS01570 | -
hydrogen transport via diffusion (extracellular to periplasm) | H2 [cytosol_0] => H2 [extracellular_0] | several | - | ACZ81_RS18370 or ACZ81_RS19805 | -
potassium irreversible transport via proton symporter | H+ [extracellular_0] + K+ [extracellular_0] <=> H+ [cytosol_0] + K+ [cytosol_0] | several | 2.A.37.-.- | ACZ81_RS05440 or ACZ81_RS06725 or ACZ81_RS06720 or ACZ81_RS00080 or ACZ81_RS00085 | -
Fatty acid (dodecanoate) transport via facilitated irreversible diffusion (extracellular to periplasm) | ddca [cytosol_0] <=> ddca [extracellular_0] | several | - | ACZ81_RS18815 | -
Biotin uptake | H+ [extracellular_0] + BIOT [extracellular_0] <=> H+ [cytosol_0] + BIOT [cytosol_0] | several | - | ACZ81_RS09605 | -
nonpolar amino acid transporting ATPase | H2O [cytosol_0] + ATP [cytosol_0] + L-Methionine [extracellular_0] => ADP [cytosol_0] + Phosphate [cytosol_0] + L-Methionine [cytosol_0] + H+ [cytosol_0] | several | 3.6.3.22 | ACZ81_RS17765 | -
L-methionine reversible transport via proton symport | H+ [extracellular_0] + L-Methionine [extracellular_0] <=> L-Methionine [cytosol_0] + H+ [cytosol_0] | several | - | unknown gene | -
Transport of deoxyadenosine extracellular | H+ [extracellular_0] + Deoxyadenosine [extracellular_0] <=> H+ [cytosol_0] + Deoxyadenosine [cytosol_0] | several | - | ACZ81_RS01570 or ACZ81_RS16765 | -
choline transport via ABC system | H2O [cytosol_0] + ATP [cytosol_0] + Choline [extracellular_0] => ADP [cytosol_0] + Phosphate [cytosol_0] + H+ [cytosol_0] + Choline [cytosol_0] | several | - | ACZ81_RS04245 | -
choline transport via proton symport (periplasm) | H+ [extracellular_0] + Choline [extracellular_0] <=> H+ [cytosol_0] + Choline [cytosol_0] | several | - | ACZ81_RS00385 or ACZ81_RS16025 | -
FE3t4 | fe3 [extracellular_0] => fe3 [cytosol_0] | several | - | ACZ81_RS18370 or ACZ81_RS19805 | -
Uridine permease | H+ [extracellular_0] + Uridine [extracellular_0] <=> H+ [cytosol_0] + Uridine [cytosol_0] | several | - | ACZ81_RS01570 or ACZ81_RS16765 | -
oligopeptide transporting ATPase | H2O [cytosol_0] + ATP [cytosol_0] + ala-L-asp-L [extracellular_0] => ADP [cytosol_0] + Phosphate [cytosol_0] + H+ [cytosol_0] + ala-L-asp-L [cytosol_0] | several | 3.6.3.23, 3.A.1.5.- | ACZ81_RS04680 | -
Transport of deoxycytidine extracellular | H+ [extracellular_0] + Deoxycytidine [extracellular_0] <=> H+ [cytosol_0] + Deoxycytidine [cytosol_0] | several | - | ACZ81_RS16765 or ACZ81_RS01570 | -
nitrate transport via diffusion (extracellular to periplasm) | Nitrate [cytosol_0] <=> Nitrate [extracellular_0] | several | - | ACZ81_RS19805 or ACZ81_RS18370 | -
sodium proton antiporter (H:NA is 2) (periplasm) | 2 H+ [extracellular_0] + Na+ [cytosol_0] => 2 H+ [cytosol_0] + Na+ [extracellular_0] | several | - | ACZ81_RS02305 | -
L-alanine transport via ABC system (periplasm) | H2O [cytosol_0] + ATP [cytosol_0] + L-Alanine [extracellular_0] => ADP [cytosol_0] + Phosphate [cytosol_0] + L-Alanine [cytosol_0] + H+ [cytosol_0] | several | 3.6.3.22 | ACZ81_RS09020 | -
L-alanine transport in via proton symport | L-Alanine [extracellular_0] + H+ [extracellular_0] <=> L-Alanine [cytosol_0] + H+ [cytosol_0] | several | - | ACZ81_RS07230 | -
Alanine Sodium symporter | L-Alanine [extracellular_0] + Na+ [extracellular_0] <=> L-Alanine [cytosol_0] + Na+ [cytosol_0] | several | - | ACZ81_RS07230 or ACZ81_RS11680 | -
D methionine transport via ABC system | H2O [cytosol_0] + ATP [cytosol_0] + D-Methionine [extracellular_0] => ADP [cytosol_0] + Phosphate [cytosol_0] + H+ [cytosol_0] + D-Methionine [cytosol_0] | several | 7.4.2.j | ACZ81_RS17765 | -
Aspartate-H+ symport | L-Aspartate [extracellular_0] + H+ [extracellular_0] <=> L-Aspartate [cytosol_0] + H+ [cytosol_0] | several | - | ACZ81_RS08425 or ACZ81_RS07450 | -
calcium / sodium antiporter (1:1) | Ca2+ [cytosol_0] + Na+ [extracellular_0] <=> Ca2+ [extracellular_0] + Na+ [cytosol_0] | several | - | ACZ81_RS03760 | -
proton transport via diffusion (extracellular to periplasm) | H+ [extracellular_0] => H+ [cytosol_0] | several | - | ACZ81_RS19805 or ACZ81_RS18370 | -
deoxyguanosine transport in via proton symport (periplasm) | H+ [extracellular_0] + Deoxyguanosine [extracellular_0] <=> H+ [cytosol_0] + Deoxyguanosine [cytosol_0] | several | - | ACZ81_RS01570 | -
putrescine transport via ABC system | H2O [cytosol_0] + ATP [cytosol_0] + Putrescine [extracellular_0] => ADP [cytosol_0] + Phosphate [cytosol_0] + H+ [cytosol_0] + Putrescine [cytosol_0] | several | 3.6.3.31 | ACZ81_RS08920 or ACZ81_RS18465 or ACZ81_RS09020 or ACZ81_RS04245 | -
D glucuronate transport via proton symport reversible | H+ [extracellular_0] + Glucuronate [extracellular_0] <=> H+ [cytosol_0] + Glucuronate [cytosol_0] | several | 2.A.1.14.- | ACZ81_RS11855 or ACZ81_RS08220 or ACZ81_RS11865 | -
Xanthine ion-coupled transport | H+ [extracellular_0] + XAN [extracellular_0] <=> H+ [cytosol_0] + XAN [cytosol_0] | several | 2.A.40.-.- | ACZ81_RS07865 | -
Branched chain amino acid:H+ symporter (Valine) | L-Valine [extracellular_0] <=> L-Valine [cytosol_0] | several | - | ACZ81_RS19805 or ACZ81_RS18370 | -
allantoin transport in via proton symport | H+ [extracellular_0] + Allantoin [extracellular_0] <=> H+ [cytosol_0] + Allantoin [cytosol_0] | several | - | ACZ81_RS16570 | -
deoxyinosine transport in via proton symport (periplasm) | H+ [extracellular_0] + Deoxyinosine [extracellular_0] <=> H+ [cytosol_0] + Deoxyinosine [cytosol_0] | several | - | ACZ81_RS01570 | -
D galacturonate transport via proton symport reversible | H+ [extracellular_0] + D-Galacturonate [extracellular_0] <=> H+ [cytosol_0] + D-Galacturonate [cytosol_0] | several | 2.A.1.14.- | ACZ81_RS11855 or ACZ81_RS11865 or ACZ81_RS08220 | -
D alanine transport via proton symport | H+ [extracellular_0] + D-Alanine [extracellular_0] <=> H+ [cytosol_0] + D-Alanine [cytosol_0] | several | 2.A.3.1.- | ACZ81_RS07230 | -
D-galactose transport in via proton symport | H+ [extracellular_0] + Galactose [extracellular_0] <=> H+ [cytosol_0] + Galactose [cytosol_0] | several | - | ACZ81_RS18585 or ACZ81_RS18570 | -
sodium transport via diffusion (extracellular to periplasm) | Na+ [extracellular_0] => Na+ [cytosol_0] | several | - | ACZ81_RS18370 or ACZ81_RS19805 | -
cytosine transport in via proton symport | H+ [extracellular_0] + Cytosine [extracellular_0] <=> H+ [cytosol_0] + Cytosine [cytosol_0] | several | - | ACZ81_RS08690 | -
ATP phosphohydrolase polar amino acid importing | H2O [cytosol_0] + ATP [cytosol_0] + L-Aspartate [extracellular_0] => ADP [cytosol_0] + Phosphate [cytosol_0] + L-Aspartate [cytosol_0] + H+ [cytosol_0] | several | 3.6.3.21 | ACZ81_RS09020 | -
glycine transport in via sodium symport (periplasm) | Glycine [extracellular_0] + Na+ [extracellular_0] <=> Glycine [cytosol_0] + Na+ [cytosol_0] | several | - | ACZ81_RS07230 or ACZ81_RS16385 or ACZ81_RS11680 | -
glycine transport in/out via proton symport | H+ [extracellular_0] + Glycine [extracellular_0] <=> H+ [cytosol_0] + Glycine [cytosol_0] | several | 2.A.3.1.- | unknown gene | -
sulfite transport via diffusion (extracellular to periplasm) | Sulfite [cytosol_0] <=> Sulfite [extracellular_0] | several | - | ACZ81_RS19805 or ACZ81_RS18370 | -
K plus importing ATPase | H2O [cytosol_0] + ATP [cytosol_0] + K+ [extracellular_0] => ADP [cytosol_0] + Phosphate [cytosol_0] + H+ [cytosol_0] + K+ [cytosol_0] | several | 3.6.3.10, 3.6.3.12, 7.2.2.d | ACZ81_RS05715 | -
Acetate transport via diffusion (extracellular to periplasm) | Acetate [cytosol_0] => Acetate [extracellular_0] | several | - | ACZ81_RS19805 or ACZ81_RS18370 | -
acetoacetate transport via proton symport | H+ [extracellular_0] + Acetoacetate [extracellular_0] <=> H+ [cytosol_0] + Acetoacetate [cytosol_0] | several | - | ACZ81_RS12435 or ACZ81_RS09605 | -
Butyrate transport via proton symport reversible | H+ [extracellular_0] + Butyrate [extracellular_0] => H+ [cytosol_0] + Butyrate [cytosol_0] | several | - | ACZ81_RS12435 or ACZ81_RS16805 | -
ATP phosphohydrolase polar amino acid importing | H2O [cytosol_0] + ATP [cytosol_0] + L-Glutamate [extracellular_0] => ADP [cytosol_0] + Phosphate [cytosol_0] + L-Glutamate [cytosol_0] + H+ [cytosol_0] | several | 3.6.3.21 | ACZ81_RS09020 | -
Hypoxanthine transport via diffusion (extracellular to periplasm) | HYXN [cytosol_0] <=> HYXN [extracellular_0] | several | - | ACZ81_RS19805 or ACZ81_RS18370 | -
Glycine betaine transport via ABC system | H2O [cytosol_0] + ATP [cytosol_0] + BET [extracellular_0] => ADP [cytosol_0] + Phosphate [cytosol_0] + H+ [cytosol_0] + BET [cytosol_0] | several | 3.A.1.12.- | ACZ81_RS04245 | -
Na plus transporting ATPase | H2O [cytosol_0] + ATP [cytosol_0] + Na+ [cytosol_0] => ADP [cytosol_0] + Phosphate [cytosol_0] + H+ [cytosol_0] + Na+ [extracellular_0] | several | 3.6.3.7, 7.2.2.1, 7.2.2.3 | ACZ81_RS04600 or ACZ81_RS04605 | -
ATP phosphohydrolase ferric ion transporting | H2O [cytosol_0] + ATP [cytosol_0] + fe3 [extracellular_0] => ADP [cytosol_0] + Phosphate [cytosol_0] + H+ [cytosol_0] + fe3 [cytosol_0] | several | 3.6.3.30, 7.2.2.e | ACZ81_RS00585 or ACZ81_RS00590 or ACZ81_RS06695 or ACZ81_RS17855 or ACZ81_RS00580 | -
nonpolar amino acid transporting ATPase | H2O [cytosol_0] + ATP [cytosol_0] + L-Proline [extracellular_0] => ADP [cytosol_0] + Phosphate [cytosol_0] + H+ [cytosol_0] + L-Proline [cytosol_0] | several | 3.6.3.22 | ACZ81_RS04245 or ACZ81_RS09020 | -

Subsystem: Transport